Cardiolipin Biosynthesis CL(i-12:0/14:0/16:0/i-21:0) (SMP0675720)

Organism: Rattus norvegicus
Category: Metabolite Pathway / Metabolic
Propagated by homology from SMP0230959

Summary:
Cardiolipin (CL) is an important component of the inner mitochondrial membrane where it constitutes about 20% of the total lipid composition. It is essential for the optimal function of numerous enzymes that are involved in mitochondrial energy metabolism (Wikipedia). Cardiolipin biosynthesis occurs mainly in the mitochondria, but there also exists an alternative synthesis route for CDP-diacylglycerol that takes place in the endoplasmic reticulum. This second route may supplement this pathway. All membrane-localized enzymes are coloured dark green in the image. First, dihydroxyacetone phosphate (or glycerone phosphate) from glycolysis is used by the cytosolic enzyme glycerol-3-phosphate dehydrogenase [NAD(+)] to synthesize sn-glycerol 3-phosphate. Second, the mitochondrial outer membrane enzyme glycerol-3-phosphate acyltransferase esterifies an acyl-group to the sn-1 position of sn-glycerol 3-phosphate to form 1-acyl-sn-glycerol 3-phosphate (lysophosphatidic acid or LPA). Third, the enzyme 1-acyl-sn-glycerol-3-phosphate acyltransferase converts LPA into phosphatidic acid (PA or 1,2-diacyl-sn-glycerol 3-phosphate) by esterifying an acyl-group to the sn-2 position of the glycerol backbone. PA is then transferred to the inner mitochondrial membrane to continue cardiolipin synthesis. Fourth, magnesium-dependent phosphatidate cytidylyltransferase catalyzes the conversion of PA into CDP-diacylglycerol. Fifth, CDP-diacylglycerol--glycerol-3-phosphate 3-phosphatidyltransferase synthesizes phosphatidylglycerophosphate (PGP). Sixth, phosphatidylglycerophosphatase and protein-tyrosine phosphatase dephosphorylates PGP to form phosphatidylglycerol (PG). Last, cardiolipin synthase catalyzes the synthesis of cardiolipin by transferring a phosphatidyl group from a second CDP-diacylglycerol to PG. It requires a divalent metal cation cofactor.

References:
PMID 15057822, PMID 22673903, PMID 15489334, PMID 15632090